Porphyrin and chlorophyll metabolism in Corynebacterium diphtheriae (strain CDCE 8392)
Subsystem of Path2Models BMID000000140906, a genome-scale metabolic model of Corynebacterium diphtheriae (strain CDCE 8392). It holds 55 reactions and 54 genes.
The model assigns no subsystems; reactions are grouped by the KEGG pathway of their KEGG reaction, so a group may be only a fragment of its pathway. Arrows are two-way because the pipeline did not curate directions.

1. protoheme IX farnesyltransferase, EC 2.5.1.-
   H2O + heme b + Farnesyl diphosphate <-> diphosphate(3-) + ferroheme o  (intracellular)
   Genes: CDCE8392_1204 or MetaCyc_GHJP_1235_MONOMER

2. R07412
   ferroheme o <-> heme a  (intracellular)
   Genes: CDCE8392_1203

3. L-glutamate:tRNA(Glu) ligase (AMP-forming), EC 6.1.1.17, 6.1.1.24
   ATP + L-glutamate + tRNA(Glu) <-> diphosphate(3-) + AMP + L-glutamyl-tRNA(Glu)  (intracellular)
   Genes: CDCE8392_0208 or CDCE8392_1017 or MetaCyc_GHJP_1039_MONOMER

4. L-glutamate-semialdehyde: NADP+ oxidoreductase(L-glutamyl-tRNA(Glu)-forming), EC 1.2.1.70
   H(+) + NADPH + L-glutamyl-tRNA(Glu) <-> (S)-4-amino-5-oxopentanoic acid zwitterion + NADP(+) + tRNA(Glu)  (intracellular)
   Genes: CDCE8392_0352 or MetaCyc_GHJP_365_MONOMER

5. (S)-4-Amino-5-oxopentanoate 4,5-aminomutase, EC 5.4.3.8
   5-aminolevulinate <-> (S)-4-amino-5-oxopentanoic acid zwitterion  (intracellular)
   Genes: CDCE8392_0361 or MetaCyc_GHJP_374_MONOMER

6. R05812, EC 1.3.1.54
   H(+) + cobalt-precorrin-6A + NADPH <-> NADP(+) + cobalt-dihydro-precorrin 6  (intracellular)
   Genes: CDCE8392_1135

7. precorrin-6Y:NADP+ oxidoreductase, EC 1.3.1.54
   H(+) + H(+) + precorrin-6A + NADPH <-> NADP(+) + precorrin-6B  (intracellular)
   Genes: CDCE8392_1135

8. magnesium-protoporphyrin-IX 13-monomethyl ester,NADPH:oxygen oxidoreductase (hydroxylating), EC 1.14.13.81
   H2O + NADP(+) + 131-hydroxy-magnesium-protoporphyrin IX 13-monomethyl ester <-> H(+) + dioxygen + NADPH + magnesium-protoporphyrin IX 13-monomethyl ester  (intracellular)

9. S-adenosyl-L-methionine:magnesium-protoporphyrin-IX O-methyltransferase, EC 2.1.1.11
   S-adenosyl-L-homocysteine + magnesium-protoporphyrin IX 13-monomethyl ester <-> S-adenosyl-L-methionine + Mg-protoporphyrin  (intracellular)

10. coproporphyrinogen-III:S-adenosyl-L-methionine oxidoreductase(decarboxylating), EC 1.3.99.22
   2 CO(2) + 2 5'-deoxyadenosine + protoporphyrinogen(2-) + 2 L-methionine zwitterion <-> 2 S-adenosyl-L-methionine + coproporphyrinogen III(4-)  (intracellular)
   Genes: CDCE8392_1618 or MetaCyc_GHJP_1657_MONOMER

11. S-adenosyl-L-methionine:uroporphyrin-III C-methyltransferase, EC 2.1.1.107
   H(+) + 2 S-adenosyl-L-homocysteine + dihydrosirohydrochlorin <-> 2 S-adenosyl-L-methionine + uroporphyrinogen III(8-)  (intracellular)
   Genes: CDCE8392_0354 or CDCE8392_1404

12. S-adenosyl-L-methionine:cobalt-factor-II C20-methyltransferase, EC 2.1.1.151
   H(+) + S-adenosyl-L-homocysteine + cobalt-factor III <-> S-adenosyl-L-methionine + cobalt-sirohydrochlorin  (intracellular)
   Genes: CDCE8392_1134

13. R05809, EC 2.1.1.131
   S-adenosyl-L-homocysteine + cobalt-precorrin 4 <-> S-adenosyl-L-methionine + cobalt-precorrin 3  (intracellular)
   Genes: CDCE8392_1134

14. cobalt-precorrin-4 methyltransferase, EC 2.1.1.133
   H(+) + S-adenosyl-L-homocysteine + cobalt-precorrin 5 <-> S-adenosyl-L-methionine + cobalt-precorrin 4  (intracellular)
   Genes: CDCE8392_1136

15. S-adenosyl-L-methionine:precorrin-4 C20-methyltransferase, EC 2.1.1.130
   H(+) + precorrin-3A(7-) + S-adenosyl-L-homocysteine <-> S-adenosyl-L-methionine + dihydrosirohydrochlorin  (intracellular)
   Genes: CDCE8392_1134

16. S-adenosyl-L-methionine:precorrin-3B C17-methyltransferase, EC 2.1.1.131
   2 H(+) + precorrin-4(8-) + S-adenosyl-L-homocysteine <-> precorrin-3B(7-) + S-adenosyl-L-methionine  (intracellular)
   Genes: CDCE8392_1134

17. S-adenosyl-L-methionine:precorrin-4 C11 methyltransferase, EC 2.1.1.133
   H(+) + precorrin-5(8-) + S-adenosyl-L-homocysteine <-> precorrin-4(8-) + S-adenosyl-L-methionine  (intracellular)
   Genes: CDCE8392_1136 or MetaCyc_GHJP_1166_MONOMER

18. R05219, EC 2.1.1.152
   2 H(+) + precorrin-6A + S-adenosyl-L-homocysteine + acetate <-> precorrin-5(8-) + S-adenosyl-L-methionine + H2O  (intracellular)
   Genes: CDCE8392_0734

19. S-Adenosyl-L-methionine:1-precorrin-6Y C5,15-methyltransferase (C-12-decarboxylating), EC 2.1.1.132
   2 H(+) + CO(2) + precorrin-8X(7-) + 2 S-adenosyl-L-homocysteine <-> 2 S-adenosyl-L-methionine + precorrin-6B  (intracellular)
   Genes: CDCE8392_1137 or MetaCyc_GHJP_1167_MONOMER

20. precorrin-3A,NADH:oxygen oxidoreductase (20-hydroxylating), EC 1.14.13.83
   H(+) + NADH(2-) + precorrin-3A(7-) + dioxygen <-> precorrin-3B(7-) + H2O + NAD(+)  (intracellular)
   Genes: CDCE8392_1132

21. Uroporphyrinogen-III carboxy-lyase, EC 4.1.1.37
   4 H(+) + uroporphyrinogen III(8-) <-> 4 CO(2) + coproporphyrinogen III(4-)  (intracellular)
   Genes: CDCE8392_0359 or MetaCyc_GHJP_372_MONOMER

22. Uroporphyrinogen I carboxy-lyase, EC 4.1.1.37
   4 H(+) + uroporphyrinogen I <-> 4 CO(2) + coproporphyrinogen I  (intracellular)
   Genes: CDCE8392_0359 or MetaCyc_GHJP_372_MONOMER

23. Coproporphyrinogen:oxygen oxidoreductase(decarboxylating), EC 1.3.3.3
   2 H(+) + dioxygen + coproporphyrinogen III(4-) <-> 2 CO(2) + 2 H2O + protoporphyrinogen(2-)  (intracellular)
   Genes: CDCE8392_1618 or MetaCyc_GHJP_1657_MONOMER

24. protoporphyrinogen-IX:oxygen oxidoreductase, EC 1.3.3.4
   3 hydrogen peroxide + Protoporphyrin <-> protoporphyrinogen(2-) + 3 dioxygen  (intracellular)
   Genes: CDCE8392_0360 or MetaCyc_GHJP_373_MONOMER

25. Fe(II):oxygen oxidoreductase, EC 1.16.3.1
   4 H(+) + 4 Fe(2+) + dioxygen <-> 4 Fe(3+) + 2 H2O  (intracellular)
   Genes: CDCE8392_1739

26. Hemoglobin:oxygen oxidoreductase (alpha-methylene-oxydizing, hydroxylating), EC 1.14.99.3
   Fe(3+) + 3 H2O + carbon monoxide(1+) + biliverdin(2-) + FAD + globin <-> FADH2 + 3 dioxygen + hemoglobin  (intracellular)
   Genes: CDCE8392_1562

27. magnesium-protoporphyrin-IX 13-monomethyl ester,NADPH:oxygen oxidoreductase (hydroxylating), EC 1.14.13.81
   2 H2O + NADP(+) + 131-oxo-magnesium-protoporphyrin IX 13-monomethyl ester <-> H(+) + dioxygen + NADPH + 131-hydroxy-magnesium-protoporphyrin IX 13-monomethyl ester  (intracellular)

28. magnesium-protoporphyrin-IX 13-monomethyl ester,NADPH:oxygen oxidoreductase (hydroxylating), EC 1.14.13.81
   2 H2O + NADP(+) + divinyl protochlorophyllide a <-> H(+) + dioxygen + NADPH + 131-oxo-magnesium-protoporphyrin IX 13-monomethyl ester  (intracellular)

29. protoporphyrinogen IX:menaquinone oxidoreductase, EC 1.3.5.3
   Protoporphyrin + 3 Menaquinol <-> protoporphyrinogen(2-) + 3 Menaquinone  (intracellular)
   Genes: CDCE8392_0360

30. Hydroxymethylbilane hydro-lyase(cyclizing), EC 4.2.1.75
   H2O + uroporphyrinogen III(8-) <-> preuroporphyrinogen(8-)  (intracellular)
   Genes: CDCE8392_0354

31. porphobilinogen:(4-[2-carboxyethyl]-3-[carboxymethyl]pyrrol-2-yl)methyltransferase (hydrolysing), EC 2.5.1.61, 4.2.1.24, 4.3.1.8
   H2O + 4 porphobilinogen(1-) <-> 4 NH4(+) + preuroporphyrinogen(8-)  (intracellular)
   Genes: CDCE8392_0353

32. Magnesium-protoporphyrin IX chelatase, EC 6.6.1.1
   H2O + ATP + Mg(2+) + Protoporphyrin <-> 3 H(+) + ADP + phosphate + Mg-protoporphyrin  (intracellular)
   Genes: CDCE8392_1410 or MetaCyc_GHJP_1445_MONOMER or MetaCyc_GHJP_1446_MONOMER

33. Chlorophyllide-a:NADP+ 7,8-oxidoreductase, EC 1.3.1.33
   H(+) + NADPH + monovinyl protochlorophyllide a <-> NADP(+) + chlorophyllide a  (intracellular)

34. ATP-dependent ferredoxin:protochlorophyllide-a 7,8-oxidoreductase, EC 1.3.7.7
   reduced ferredoxin + 2 ATP + chlorophyllide a <-> oxidized ferredoxin + 2 ADP + 2 phosphate + monovinyl protochlorophyllide a  (intracellular)

35. chlorophyllide-a:NADP+ oxidoreductase, EC 1.3.1.33, 1.3.1.75
   H(+) + NADPH + divinyl protochlorophyllide a <-> NADP(+) + monovinyl protochlorophyllide a  (intracellular)

36. R05222, EC 2.7.7.62
   H(+) + GTP + adenosylcobinamide phosphate(1-) <-> diphosphate(3-) + adenosylcobinamide-GDP  (intracellular)
   Genes: CDCE8392_1539 or MetaCyc_GHJP_1575_MONOMER

37. R05223, EC 2.7.8.26
   H(+) + GMP(3-) + adenosylcobalamin <-> adenosylcobinamide-GDP + alpha-ribazole  (intracellular)
   Genes: CDCE8392_1541 or MetaCyc_GHJP_1577_MONOMER

38. R04594, EC 3.1.3.73
   alpha-ribazole + phosphate <-> alpha-ribazole 5'-phosphate(2-) + H2O  (intracellular)

39. Nicotinate-nucleotide:dimethylbenzimidazole phospho-D-ribosyltransferase, EC 2.4.2.21
   H(+) + alpha-ribazole 5'-phosphate(2-) + nicotinate <-> 5,6-dimethylbenzimidazole + nicotinate beta-D-ribonucleotide  (intracellular)
   Genes: CDCE8392_1540 or MetaCyc_GHJP_1576_MONOMER

40. protoheme ferro-lyase (protoporphyrin-forming), EC 4.99.1.1
   2 H(+) + heme b <-> Fe(2+) + Protoporphyrin  (intracellular)
   Genes: CDCE8392_1184 or MetaCyc_GHJP_1215_MONOMER

41. 5-aminolevulinate hydro-lyase (adding 5-aminolevulinate and cyclizing; porphobilinogen-forming), EC 4.2.1.24
   H(+) + 2 H2O + porphobilinogen(1-) <-> 2 5-aminolevulinate  (intracellular)
   Genes: CDCE8392_0355 or MetaCyc_GHJP_368_MONOMER

42. Precorrin 8X 11,12-methylmutase, EC 5.4.1.2
   H(+) + precorrin-8X(7-) <-> hydrogenobyrinate  (intracellular)
   Genes: CDCE8392_1133 or MetaCyc_GHJP_1163_MONOMER

43. R05224, EC 6.3.5.9
   2 H2O + 2 ATP + 2 L-glutamine zwitterion + hydrogenobyrinate <-> 2 H(+) + 2 ADP + 2 L-glutamate + 2 phosphate + hydrogenobyrinate a,c-diamide  (intracellular)
   Genes: CDCE8392_1407 or MetaCyc_GHJP_1443_MONOMER

44. cobyrinate:L-glutamine amido-ligase (ADP-forming), EC 6.3.5.11
   2 H(+) + 2 ADP + 2 L-glutamate + 2 phosphate + cob(II)yrinic acid a,c diamide(4-) <-> cob(II)yrinate(6-) + 2 H2O + 2 ATP + 2 L-glutamine zwitterion  (intracellular)
   Genes: CDCE8392_1407

45. R05814, EC 5.4.1.2
   cob(II)yrinate(6-) <-> cobalt-precorrin-8X  (intracellular)
   Genes: CDCE8392_1133

46. R05225, EC 6.3.5.10
   4 H(+) + 4 ADP + adenosylcobyrate + 4 L-glutamate + 4 phosphate <-> adenosylcob(III)yrinate a,c-diamide + 4 H2O + 4 ATP + 4 L-glutamine zwitterion  (intracellular)
   Genes: CDCE8392_1414 or MetaCyc_GHJP_1450_MONOMER

47. ATP:cob(I)yrinic acid-a,c-diamide Cobeta-adenosyltransferase, EC 2.5.1.17
   H(+) + ATP + Cob(I)yrinate a,c diamide <-> adenosylcob(III)yrinate a,c-diamide + triphosphate(4-)  (intracellular)
   Genes: CDCE8392_1408

48. ATP:cobinamide Cobeta-adenosyltransferase, EC 2.5.1.17
   H(+) + cob(I)inamide + ATP <-> triphosphate(4-) + adenosylcobinamide  (intracellular)
   Genes: CDCE8392_1408 or MetaCyc_GHJP_1444_MONOMER

49. R05221, EC 2.7.1.156
   H(+) + ADP + adenosylcobinamide phosphate(1-) <-> ATP + adenosylcobinamide  (intracellular)
   Genes: CDCE8392_1539 or MetaCyc_GHJP_1575_MONOMER

50. R06558, EC 2.7.1.156
   H(+) + GTP + adenosylcobinamide <-> H(+) + GDP(2-) + adenosylcobinamide phosphate(1-)  (intracellular)
   Genes: CDCE8392_1539

51. adenosylcobyric acid:(R)-1-aminopropan-2-yl phosphate ligase, EC 6.3.1.10
   H(+) + ADP + adenosylcobinamide phosphate(1-) + phosphate <-> (R)-1-ammoniopropan-2-yl phosphate(1-) + ATP + adenosylcobyrate  (intracellular)
   Genes: CDCE8392_1581 or MetaCyc_GHJP_1617_MONOMER

52. adenosylcobyric acid:(R)-1-aminopropan-2-ol ligase (ADP-forming), EC 6.3.1.10
   H(+) + adenosylcobinamide + ADP + phosphate <-> (2R)-2-hydroxypropylammonium + ATP + adenosylcobyrate  (intracellular)
   Genes: CDCE8392_1581

53. adenosylcobinamide amidohydrolase, EC 3.5.1.90
   H2O + adenosylcobinamide <-> (2R)-2-hydroxypropylammonium + adenosylcobyrate  (intracellular)
   Genes: CDCE8392_1581

54. ATP:cob(I)alamin Co-beta-adenosyltransferase, EC 2.5.1.17
   H(+) + ATP + cob(I)alamin <-> triphosphate(4-) + adenosylcobalamin  (intracellular)
   Genes: MetaCyc_GHJP_1444_MONOMER

55. hydrogenobyrinic-acid-a,c-diamide:cobalt cobalt-ligase (ADP-forming), EC 6.6.1.2
   H2O + ATP + Co(2+) + hydrogenobyrinate a,c-diamide <-> 3 H(+) + ADP + phosphate + cob(II)yrinic acid a,c diamide(4-)  (intracellular)
   Genes: CDCE8392_1131 or MetaCyc_GHJP_1161_MONOMER